A KEGG organism pathway
Organism: Acetobacterium woodii (Prokaryotes > Bacteria > Clostridia > Acetobacterium) (part 6 of 6)
Projected from a reference pathway through KEGG orthologs, so not all of it need apply to this organism.

[Further reactions]
* Methylamine <=> N-Methyl-L-glutamate. Methylamine + L-Glutamate <=> Ammonia + N-Methyl-L-glutamate (R01586, EC 2.1.1.21). Catalysed by methylamine---glutamate N-methyltransferase subunit A: glxB (Awo_c07180); methylamine---glutamate N-methyltransferase subunit B: glxC (Awo_c07190); methylamine---glutamate N-methyltransferase subunit C: glxD (Awo_c07200).
* Molybdoenzyme molybdenum cofactor <=> Guanylyl molybdenum cofactor. Molybdoenzyme molybdenum cofactor + GTP <=> Guanylyl molybdenum cofactor + Diphosphate (R11581, EC 2.7.7.77). Catalysed by molybdenum cofactor guanylyltransferase: mobA (Awo_c08430).
* Molybdoenzyme molybdenum cofactor <=> Cytidylyl molybdenum cofactor. Molybdoenzyme molybdenum cofactor + CTP <=> Cytidylyl molybdenum cofactor + Diphosphate (R11582, EC 2.7.7.76). Catalysed by molybdenum cofactor cytidylyltransferase: Awo_c27110.
* Propanoate <=> Propanoyl-CoA. Acetyl-CoA + Propanoate <=> Acetate + Propanoyl-CoA (R00928, EC 2.8.3.1). Catalysed by propionate CoA-transferase: carA2.
* Propanoate <=> Propanoyl phosphate. ATP + Propanoate <=> ADP + Propanoyl phosphate (R01353, EC 2.7.2.1). Catalysed by acetate kinase: ackA.
* D-Tagatose 6-phosphate <=> D-Tagatose 1,6-bisphosphate. D-Tagatose 6-phosphate + ATP <=> D-Tagatose 1,6-bisphosphate + ADP (R03236, EC 2.7.1.11). Catalysed by 6-phosphofructokinase 1: pfkA.
* D-Tagatose 6-phosphate <=> D-Tagatose 1,6-bisphosphate. CTP + D-Tagatose 6-phosphate <=> CDP + D-Tagatose 1,6-bisphosphate (R03237, EC 2.7.1.11). Catalysed by 6-phosphofructokinase 1: pfkA.
* D-Tagatose 6-phosphate <=> D-Tagatose 1,6-bisphosphate. UTP + D-Tagatose 6-phosphate <=> UDP + D-Tagatose 1,6-bisphosphate (R03238, EC 2.7.1.11). Catalysed by 6-phosphofructokinase 1: pfkA.
* D-Tagatose 6-phosphate <=> D-Tagatose 1,6-bisphosphate. ITP + D-Tagatose 6-phosphate <=> IDP + D-Tagatose 1,6-bisphosphate (R03239, EC 2.7.1.11). Catalysed by 6-phosphofructokinase 1: pfkA.
* Glycerone <=> Glycerone phosphate. Phosphoenolpyruvate + Glycerone <=> Pyruvate + Glycerone phosphate (R01012, EC 2.7.1.121). Catalysed by phosphoenolpyruvate---glycerone phosphotransferase subunit DhaK: dhaK1 (Awo_c09010), dhaL2 (Awo_c16680), dhaK2 (Awo_c20330); phosphoenolpyruvate---glycerone phosphotransferase subunit DhaL: dhaL1 (Awo_c09020), dhaL3 (Awo_c20320); phosphoenolpyruvate---glycerone phosphotransferase subunit DhaM: dhaM1 (Awo_c09000), dhaM2 (Awo_c20310).
* Glycerone <=> Glycerol. Glycerol + NAD+ <=> Glycerone + NADH + H+ (R01034, EC 1.1.1.6). Catalysed by glycerol dehydrogenase: gldA2 (Awo_c24450).
* 4-Aminobutyraldehyde <=> 4-Aminobutanoate. 4-Aminobutyraldehyde + NADP+ + H2O <=> 4-Aminobutanoate + NADPH + H+ (R01986, EC 1.2.1.3). Catalysed by aldehyde dehydrogenase (NAD+): aldH.
* 4-Aminobutyraldehyde <=> 4-Aminobutanoate. 4-Aminobutyraldehyde + NAD+ + H2O <=> 4-Aminobutanoate + NADH + H+ (R02549, EC 1.2.1.3). Catalysed by aldehyde dehydrogenase (NAD+): aldH.
* Agmatine <=> N1-[(S)-3-amino-3-carboxypropyl]agmatine. N1-[(S)-3-amino-3-carboxypropyl]agmatine + NADP+ + H2O <=> Agmatine + L-Aspartate 4-semialdehyde + NADPH + H+ (R13291, EC 1.5.1.55). Catalysed by carboxyaminopropylagmatine dehydrogenase: sdh (Awo_c05360).
* N1-[(S)-3-amino-3-carboxypropyl]agmatine <=> N1-(3-Aminopropyl)agmatine. N1-[(S)-3-amino-3-carboxypropyl]agmatine <=> N1-(3-Aminopropyl)agmatine + CO2 (R13284, EC 4.1.1.127). Catalysed by carboxyaminopropylagmatine decarboxylase: nspC (Awo_c05370).
* 3,4-Dihydroxymandelaldehyde <=> 3,4-Dihydroxyphenylethyleneglycol. 3,4-Dihydroxyphenylethyleneglycol + NAD+ <=> 3,4-Dihydroxymandelaldehyde + NADH + H+ (R04880, EC 1.1.1.1). Catalysed by acetaldehyde dehydrogenase / alcohol dehydrogenase: adhE; alcohol dehydrogenase: adh6 (Awo_c25410).
* Creatinine <=> Creatine. Creatinine + H2O <=> Creatine (R01884, EC 3.5.2.10). Catalysed by creatinine amidohydrolase: crnA (Awo_c31990), Awo_c33050.
* 3'-Phosphoadenylyl sulfate <=> Adenylyl sulfate. 3'-Phosphoadenylyl sulfate + H2O <=> Adenylyl sulfate + Orthophosphate (R00508, EC 3.1.3.7). Catalysed by bifunctional oligoribonuclease and PAP phosphatase NrnA: Awo_c19470.
* Galactitol <=> Galactitol 1-phosphate. Galactitol + Protein N(pi)-phospho-L-histidine <=> Galactitol 1-phosphate + Protein histidine (R05570, EC 2.7.1.200). Catalysed by galactitol PTS system EIIA component: gatA1 (Awo_c00070); galactitol PTS system EIIB component: gatB1 (Awo_c00090).
* UDP-L-arabinose <=> UDP-L-arabinofuranose (R09009, EC 5.4.99.9). Catalysed by UDP-galactopyranose mutase: glf.
* sn-Glycerol 3-phosphate <=> Glycerone phosphate. sn-Glycerol 3-phosphate + NAD+ <=> Glycerone phosphate + NADH + H+ (R00842, EC 1.1.1.94). Catalysed by glycerol-3-phosphate dehydrogenase (NAD(P)+): gpsA (Awo_c01050).
* sn-Glycerol 3-phosphate <=> Glycerone phosphate. sn-Glycerol 3-phosphate + NADP+ <=> Glycerone phosphate + NADPH + H+ (R00844, EC 1.1.1.94). Catalysed by glycerol-3-phosphate dehydrogenase (NAD(P)+): gpsA.
* sn-Glycerol 3-phosphate <=> Glycerol. ATP + Glycerol <=> ADP + sn-Glycerol 3-phosphate (R00847, EC 2.7.1.30). Catalysed by glycerol kinase: glpK1 (Awo_c09050), glpK2 (Awo_c12560), glpK3 (Awo_c12770), glpK4 (Awo_c16650), glpK5 (Awo_c23340), glpK6 (Awo_c23380).
* sn-Glycerol 3-phosphate <=> Glycerone phosphate. sn-Glycerol 3-phosphate + FAD <=> Glycerone phosphate + FADH2 (R00848, EC 1.1.5.3). Catalysed by glycerol-3-phosphate dehydrogenase: glpA1 (Awo_c09230), Awo_c12570, glpA2 (Awo_c12750), Awo_c17750.
* sn-Glycerol 3-phosphate <=> 1-Acyl-sn-glycerol 3-phosphate. Acyl phosphate + sn-Glycerol 3-phosphate <=> 1-Acyl-sn-glycerol 3-phosphate + Orthophosphate (R12241, EC 2.3.1.275). Catalysed by acyl phosphate:glycerol-3-phosphate acyltransferase: Awo_c19650.
* 1,2-Diacyl-sn-glycerol <=> Phosphatidate. ATP + 1,2-Diacyl-sn-glycerol <=> ADP + Phosphatidate (R02240, EC 2.7.1.107). Catalysed by diacylglycerol kinase (ATP): Awo_c19270.
* 1,2-Diacyl-sn-glycerol <=> 3-D-Glucosyl-1,2-diacylglycerol. UDP-glucose + 1,2-Diacyl-sn-glycerol <=> UDP + 3-D-Glucosyl-1,2-diacylglycerol (R02689, EC 2.4.1.315). Catalysed by processive 1,2-diacylglycerol beta-glucosyltransferase: ugtP (Awo_c16820), murG2 (Awo_c19680).
* 3-D-Glucosyl-1,2-diacylglycerol <=> Diglucosyldiacylglycerol. 3-D-Glucosyl-1,2-diacylglycerol + UDP-glucose <=> Diglucosyldiacylglycerol + UDP (R04377, EC 2.4.1.315). Catalysed by processive 1,2-diacylglycerol beta-glucosyltransferase: ugtP, murG2.
* CDP-diacylglycerol + Phosphatidylglycerol <=> Cardiolipin. Phosphatidylglycerol + CDP-diacylglycerol <=> Cardiolipin + CMP (R02030, EC 2.7.8.41). Catalysed by cardiolipin synthase (CMP-forming): Awo_c33330.
* Cardiolipin <=> Phosphatidylglycerol. 2 Phosphatidylglycerol <=> Cardiolipin + Glycerol (R07390, EC 2.7.8.-). Catalysed by cardiolipin synthase A/B: Awo_c07130, ywnE (Awo_c28090).
* D-Glucose 6-phosphate <=> D-Glucose. ATP + D-Glucose <=> ADP + D-Glucose 6-phosphate (R00299, EC 2.7.1.2). Catalysed by glucokinase: glcK.
* D-Glucose 6-phosphate <=> D-Fructose 6-phosphate (R00771, EC 5.3.1.9). Catalysed by glucose-6-phosphate isomerase: pgi.
* L-Fuculose 1-phosphate <=> Glycerone phosphate. L-Fuculose 1-phosphate <=> Glycerone phosphate + (S)-Lactaldehyde (R02262, EC 4.1.2.17). Catalysed by L-fuculose-phosphate aldolase: fucA.
* Nitroalkane <=> Nitrite. Ethylnitronate + Oxygen + Reduced FMN <=> Acetaldehyde + Nitrite + FMN + H2O (R00025, EC 1.13.12.16). Catalysed by nitronate monooxygenase: Awo_c19230.
* ITP <=> IMP. ITP + H2O <=> IMP + Diphosphate (R00720, EC 3.6.1.66). Catalysed by XTP/dITP diphosphohydrolase: rdgB.
* ITP <=> IDP. ATP + IDP <=> ADP + ITP (R00722, EC 2.7.4.6). Catalysed by nucleoside-diphosphate kinase: ndk.
* Ethanol <=> Acetaldehyde. Ethanol + NAD+ <=> Acetaldehyde + NADH + H+ (R00754, EC 1.1.1.1). Catalysed by acetaldehyde dehydrogenase / alcohol dehydrogenase: adhE; alcohol dehydrogenase: adh6.
* D-Sorbitol <=> D-Fructose. D-Sorbitol + NAD+ <=> D-Fructose + NADH + H+ (R00875, EC 1.1.1.14). Catalysed by L-iditol 2-dehydrogenase: gatD.
* ADP-ribose <=> D-Ribose 5-phosphate. ADP-ribose + H2O <=> AMP + D-Ribose 5-phosphate (R01054, EC 3.6.1.13, 3.6.1.-). Catalysed by ADP-ribose diphosphatase: nudF (Awo_c09660).
* Butanal <=> Butanoyl-CoA. Butanal + CoA + NAD+ <=> Butanoyl-CoA + NADH + H+ (R01172, EC 1.2.1.10). Catalysed by acetaldehyde dehydrogenase / alcohol dehydrogenase: adhE.
* O-Acetyl-L-homoserine <=> L-Homocysteine. O-Acetyl-L-homoserine + Hydrogen sulfide <=> L-Homocysteine + Acetate (R01287, EC 2.5.1.49). Catalysed by O-acetylhomoserine (thiol)-lyase: cysD.
* Deoxycytidine <=> dCMP. dCMP + H2O <=> Deoxycytidine + Orthophosphate (R01664, EC 3.1.3.5). Catalysed by 5'-nucleotidase: Awo_c01820; 5'-nucleotidase: Awo_c00480; 5'-nucleotidase / UDP-sugar diphosphatase: Awo_c13900.
* Butanoylphosphate <=> Butanoic acid. ATP + Butanoic acid <=> ADP + Butanoylphosphate (R01688, EC 2.7.2.7). Catalysed by butyrate kinase: buk (Awo_c15410).
* Butanoic acid <=> Butanoyl-CoA. Butanoyl-CoA + Acetate <=> Butanoic acid + Acetyl-CoA (R01179, EC 2.8.3.8). Catalysed by acetate CoA/acetoacetate CoA-transferase alpha subunit: ctfA; acetate CoA/acetoacetate CoA-transferase beta subunit: ctfB.
* Pyridoxal <=> Pyridoxamine. Pyridoxamine + H2O + Oxygen <=> Pyridoxal + Ammonia + Hydrogen peroxide (R01710, EC 1.4.3.5). Catalysed by pyridoxamine 5'-phosphate oxidase: pdxH.
* Pyridoxal <=> Pyridoxine. Pyridoxine + Oxygen <=> Pyridoxal + Hydrogen peroxide (R01711, EC 1.4.3.5). Catalysed by pyridoxamine 5'-phosphate oxidase: pdxH.
* (R)-S-Lactoylglutathione <=> (R)-Lactate. (R)-S-Lactoylglutathione + H2O <=> Glutathione + (R)-Lactate (R01736, EC 3.1.2.6). Catalysed by hydroxyacylglutathione hydrolase: Awo_c21770.
* O-Acetyl-L-homoserine <=> L-Homoserine. Acetyl-CoA + L-Homoserine <=> CoA + O-Acetyl-L-homoserine (R01776, EC 2.3.1.31). Catalysed by homoserine O-succinyltransferase/O-acetyltransferase: metA.
* O-Acetyl-L-homoserine <=> L-Homocysteine. O-Acetyl-L-homoserine + Thiosulfate + Thioredoxin + H+ <=> L-Homocysteine + Sulfite + Thioredoxin disulfide + Acetate (R02026). Catalysed by O-acetylhomoserine (thiol)-lyase: cysD.
* Imidazole-4-acetaldehyde <=> Imidazole-4-acetate. Imidazole-4-acetaldehyde + NAD+ + H2O <=> Imidazole-4-acetate + NADH + H+ (R04065, EC 1.2.1.3). Catalysed by aldehyde dehydrogenase (NAD+): aldH.
* (S)-Lactaldehyde <=> Methylglyoxal. (S)-Lactaldehyde + NAD+ <=> Methylglyoxal + NADH + H+ (R10715, EC 1.1.1.6). Catalysed by glycerol dehydrogenase: gldA2.
* Nicotinamide-beta-riboside <=> Nicotinamide D-ribonucleotide. Nicotinamide D-ribonucleotide + H2O <=> Nicotinamide-beta-riboside + Orthophosphate (R02323, EC 3.1.3.5). Catalysed by 5'-nucleotidase: Awo_c01820; 5'-nucleotidase: Awo_c00480; 5'-nucleotidase / UDP-sugar diphosphatase: Awo_c13900.
* Nicotinamide D-ribonucleotide <=> NAD+. ATP + Nicotinamide D-ribonucleotide <=> Diphosphate + NAD+ (R00137, EC 2.7.7.18). Catalysed by nicotinate-nucleotide adenylyltransferase: nadD.
* Propane-1,2-diol <=> Propanal. Propane-1,2-diol <=> Propanal + H2O (R02376, EC 4.2.1.28). Catalysed by propanediol dehydratase large subunit: pduC (Awo_c25890); propanediol dehydratase medium subunit: pduD (Awo_c25880); propanediol dehydratase small subunit: pduE (Awo_c25870).
* Deoxyuridine <=> dUMP. dUMP + H2O <=> Deoxyuridine + Orthophosphate (R02102, EC 3.1.3.5). Catalysed by 5'-nucleotidase: Awo_c01820; 5'-nucleotidase: Awo_c00480; 5'-nucleotidase / UDP-sugar diphosphatase: Awo_c13900.
* (R)-S-Lactoylglutathione <=> Methylglyoxal. (R)-S-Lactoylglutathione <=> Glutathione + Methylglyoxal (R02530, EC 4.4.1.5). Catalysed by lactoylglutathione lyase: Awo_c17940, gloA (Awo_c19320).
* beta-D-Fructose 6-phosphate <=> alpha-D-Glucose 6-phosphate. alpha-D-Glucose 6-phosphate <=> beta-D-Fructose 6-phosphate (R02740, EC 5.3.1.9). Catalysed by glucose-6-phosphate isomerase: pgi.
* 2-Deoxy-D-ribose 5-phosphate <=> D-Glyceraldehyde 3-phosphate. 2-Deoxy-D-ribose 5-phosphate <=> D-Glyceraldehyde 3-phosphate + Acetaldehyde (R01066, EC 4.1.2.4). Catalysed by deoxyribose-phosphate aldolase: deoC1 (Awo_c01090), deoC2 (Awo_c12630), deoC3 (Awo_c12640), deoC4 (Awo_c12650), deoC5 (Awo_c14870).
* 3-Oxoacyl-[acyl-carrier protein] <=> (3R)-3-Hydroxyacyl-[acyl-carrier protein]. (3R)-3-Hydroxyacyl-[acyl-carrier protein] + NADP+ <=> 3-Oxoacyl-[acyl-carrier protein] + NADPH + H+ (R02767, EC 1.1.1.100). Catalysed by 3-oxoacyl-[acyl-carrier protein] reductase: fabG4, fabG6, fabG7, fabG8.
* (3R)-3-Hydroxyacyl-[acyl-carrier protein] <=> trans-2,3-Dehydroacyl-[acyl-carrier protein]. (3R)-3-Hydroxyacyl-[acyl-carrier protein] <=> trans-2,3-Dehydroacyl-[acyl-carrier protein] + H2O (R10208, EC 4.2.1.59). Catalysed by 3-hydroxyacyl-[acyl-carrier-protein] dehydratase: fabZ.
* UDP-N-acetylmuramoyl-L-alanine <=> UDP-N-acetylmuramoyl-L-alanyl-D-glutamate. ATP + UDP-N-acetylmuramoyl-L-alanine + D-Glutamate <=> ADP + Orthophosphate + UDP-N-acetylmuramoyl-L-alanyl-D-glutamate (R02783, EC 6.3.2.9). Catalysed by UDP-N-acetylmuramoylalanine--D-glutamate ligase: murD (Awo_c09600).
* UDP-N-acetylmuramoyl-L-alanyl-gamma-D-glutamyl-L-lysine <=> UDPMurNAc(oyl-L-Ala-D-gamma-Glu-L-Lys-D-Ala-D-Ala). ATP + UDP-N-acetylmuramoyl-L-alanyl-gamma-D-glutamyl-L-lysine + D-Alanyl-D-alanine <=> ADP + Orthophosphate + UDPMurNAc(oyl-L-Ala-D-gamma-Glu-L-Lys-D-Ala-D-Ala) (R04573, EC 6.3.2.10). Catalysed by UDP-N-acetylmuramoyl-tripeptide--D-alanyl-D-alanine ligase: murF.
* UDPMurNAc(oyl-L-Ala-D-gamma-Glu-L-Lys-D-Ala-D-Ala) <=> MurAc(oyl-L-Ala-D-gamma-Glu-L-Lys-D-Ala-D-Ala)-diphospho-undecaprenol. UDPMurNAc(oyl-L-Ala-D-gamma-Glu-L-Lys-D-Ala-D-Ala) + di-trans,poly-cis-Undecaprenyl phosphate <=> UMP + MurAc(oyl-L-Ala-D-gamma-Glu-L-Lys-D-Ala-D-Ala)-diphospho-undecaprenol (R05629, EC 2.7.8.13). Catalysed by phospho-N-acetylmuramoyl-pentapeptide-transferase: mraY.
* MurAc(oyl-L-Ala-D-gamma-Glu-L-Lys-D-Ala-D-Ala)-diphospho-undecaprenol <=> Undecaprenyl-diphospho-N-acetylmuramoyl-(N-acetylglucosamine)-L-alanyl-gamma-D-glutamyl-L-lysyl-D-alanyl-D-alanine. MurAc(oyl-L-Ala-D-gamma-Glu-L-Lys-D-Ala-D-Ala)-diphospho-undecaprenol + UDP-N-acetyl-alpha-D-glucosamine <=> Undecaprenyl-diphospho-N-acetylmuramoyl-(N-acetylglucosamine)-L-alanyl-gamma-D-glutamyl-L-lysyl-D-alanyl-D-alanine + UDP (R05662, EC 2.4.1.227). Catalysed by UDP-N-acetylglucosamine--N-acetylmuramyl-(pentapeptide) pyrophosphoryl-undecaprenol N-acetylglucosamine transferase: murG1.
* Undecaprenyl-diphospho-N-acetylmuramoyl-(N-acetylglucosamine)-L-alanyl-gamma-D-glutamyl-L-lysyl-D-alanyl-D-alanine <=> Undecaprenyl-diphospho-N-acetylmuramoyl-(N-acetylglucosamine)-L-alanyl-D-isoglutaminyl-L-lysyl-D-alanyl-D-alanine. ATP + Undecaprenyl-diphospho-N-acetylmuramoyl-(N-acetylglucosamine)-L-alanyl-gamma-D-glutamyl-L-lysyl-D-alanyl-D-alanine + Ammonia <=> ADP + Orthophosphate + Undecaprenyl-diphospho-N-acetylmuramoyl-(N-acetylglucosamine)-L-alanyl-D-isoglutaminyl-L-lysyl-D-alanyl-D-alanine (R05030, EC 6.3.5.13). Catalysed by lipid II isoglutaminyl synthase (glutamine-hydrolysing): cobQ (Awo_c23810); lipid II isoglutaminyl synthase (glutamine-hydrolysing): Awo_c23820.
* XTP <=> Xanthosine 5'-phosphate. XTP + H2O <=> Xanthosine 5'-phosphate + Diphosphate (R02720, EC 3.6.1.66). Catalysed by XTP/dITP diphosphohydrolase: rdgB.
* Pantetheine <=> Pantetheine 4'-phosphate. ATP + Pantetheine <=> ADP + Pantetheine 4'-phosphate (R02971, EC 2.7.1.33). Catalysed by type III pantothenate kinase: coaX.
* Reduced coenzyme F420 <=> Coenzyme F420. Coenzyme F420 + Hydrogen <=> Reduced coenzyme F420 (R03025, EC 1.12.98.1). Catalysed by coenzyme F420 hydrogenase subunit beta: frhB (Awo_c13400).
* UDP-N-acetylmuramoyl-L-alanine <=> UDP-N-acetylmuramate. ATP + UDP-N-acetylmuramate + L-Alanine <=> ADP + Orthophosphate + UDP-N-acetylmuramoyl-L-alanine (R03193, EC 6.3.2.8). Catalysed by UDP-N-acetylmuramate--alanine ligase: murC (Awo_c30040).
* 4-Trimethylammoniobutanal <=> 4-Trimethylammoniobutanoate. 4-Trimethylammoniobutanal + NAD+ + H2O <=> 4-Trimethylammoniobutanoate + NADH + H+ (R03283, EC 1.2.1.3). Catalysed by aldehyde dehydrogenase (NAD+): aldH.
* 2',3'-Cyclic AMP <=> 3'-AMP. 2',3'-Cyclic AMP + H2O <=> 3'-AMP (R03537, EC 3.1.4.16). Catalysed by 2',3'-cyclic-nucleotide 2'-phosphodiesterase: Awo_c19580.
* 2',3'-Cyclic UMP <=> 3'-UMP. 2',3'-Cyclic UMP + H2O <=> 3'-UMP (R03538, EC 3.1.4.16). Catalysed by 2',3'-cyclic-nucleotide 2'-phosphodiesterase: Awo_c19580.
* Carbamate <=> Carbamoyl phosphate. ATP + Carbamate <=> ADP + Carbamoyl phosphate (R01395, EC 2.7.2.2, 6.3.5.5). Catalysed by carbamate kinase: arcC; carbamoyl-phosphate synthase large subunit: carB1; carbamoyl-phosphate synthase small subunit: carA1.
* D-Allose 6-phosphate <=> D-Allulose 6-phosphate (R09030, EC 5.3.1.6). Catalysed by ribose 5-phosphate isomerase B: ripB, rpiB, Awo_c23300.
* Hydrogen selenide <=> Selenophosphoric acid. ATP + Hydrogen selenide + H2O <=> AMP + Selenophosphoric acid + Orthophosphate (R03595, EC 2.7.9.3). Catalysed by selenide, water dikinase: selD (Awo_c08120).
* Selenophosphoric acid <=> L-Selenocysteinyl-tRNA(Sec). L-Seryl-tRNA(Sec) + Selenophosphoric acid <=> L-Selenocysteinyl-tRNA(Sec) + Orthophosphate (R08219, EC 2.9.1.1). Catalysed by L-seryl-tRNA(Ser) seleniumtransferase: selA (Awo_c08150).
* Glutaminyl-tRNA <=> L-Glutamine. ATP + L-Glutamine + tRNA(Gln) <=> AMP + Diphosphate + Glutaminyl-tRNA (R03652, EC 6.1.1.18). Catalysed by glutaminyl-tRNA synthetase: glnS (Awo_c23860).
* Phylloquinone <=> Phylloquinol. Phylloquinone + NADH + H+ <=> Phylloquinol + NAD+ (R03816, EC 1.6.5.2). Catalysed by NAD(P)H dehydrogenase (quinone): Awo_c04970; NAD(P)H dehydrogenase (quinone): Awo_c11840.
* Glutaminyl-tRNA <=> L-Glutamyl-tRNA(Gln). Glutaminyl-tRNA + L-Glutamate + Orthophosphate + ADP <=> L-Glutamyl-tRNA(Gln) + L-Glutamine + ATP + H2O (R03905, EC 6.3.5.7). Catalysed by aspartyl-tRNA(Asn)/glutamyl-tRNA(Gln) amidotransferase subunit A: gatA2 (Awo_c02990); aspartyl-tRNA(Asn)/glutamyl-tRNA(Gln) amidotransferase subunit B: gatB2 (Awo_c03000); aspartyl-tRNA(Asn)/glutamyl-tRNA(Gln) amidotransferase subunit C: gatC (Awo_c02980).
* L-Glutamyl-tRNA(Gln) <=> L-Glutamate. ATP + L-Glutamate + tRNA(Gln) <=> AMP + Diphosphate + L-Glutamyl-tRNA(Gln) (R03651, EC 6.1.1.24). Catalysed by nondiscriminating glutamyl-tRNA synthetase: gltX.
* 2',3'-Cyclic CMP <=> 3'-CMP. 2',3'-Cyclic CMP + H2O <=> 3'-CMP (R03929, EC 3.1.4.16). Catalysed by 2',3'-cyclic-nucleotide 2'-phosphodiesterase: Awo_c19580.
* Phenylpropanoate <=> trans-Cinnamate. Phenylpropanoate + NAD+ <=> trans-Cinnamate + NADH + H+ (R02252, EC 1.3.1.31). Catalysed by 2-enoate reductase: enr2 (Awo_c31510), enr3 (Awo_c32990), enr4 (Awo_c34040).
* 5-Hydroxyindoleacetaldehyde <=> 5-Hydroxyindoleacetate. 5-Hydroxyindoleacetaldehyde + NAD+ + H2O <=> 5-Hydroxyindoleacetate + H+ + NADH (R04903, EC 1.2.1.3). Catalysed by aldehyde dehydrogenase (NAD+): aldH.
* L-Selenocystathionine <=> Selenohomocysteine. L-Selenocystathionine + H2O <=> Selenohomocysteine + Ammonia + Pyruvate (R04941, EC 4.4.1.13). Catalysed by cysteine-S-conjugate beta-lyase: Awo_c34310.
* Selenohomocysteine <=> L-Selenomethionine. Selenohomocysteine + 5-Methyltetrahydropteroyltri-L-glutamate <=> L-Selenomethionine + Tetrahydropteroyltri-L-glutamate (R09365, EC 2.1.1.13). Catalysed by 5-methyltetrahydrofolate--homocysteine methyltransferase: metH.
* L-Selenomethionine <=> Selenomethionyl-tRNA(Met). ATP + L-Selenomethionine + tRNA(Met) <=> AMP + Diphosphate + Selenomethionyl-tRNA(Met) (R04773, EC 6.1.1.10). Catalysed by methionyl-tRNA synthetase: metG (Awo_c35430).
* 2',3'-Cyclic GMP <=> Guanosine 3'-phosphate. 2',3'-Cyclic GMP + H2O <=> Guanosine 3'-phosphate (R05135, EC 3.1.4.16). Catalysed by 2',3'-cyclic-nucleotide 2'-phosphodiesterase: Awo_c19580.
* trans-3-Chloroacrylic acid <=> trans-3-Chloroallyl aldehyde. trans-3-Chloroallyl aldehyde + H2O <=> trans-3-Chloroacrylic acid + 2 H+ (R05237, EC 1.2.1.3). Catalysed by aldehyde dehydrogenase (NAD+): aldH.
* trans-3-Chloroallyl aldehyde <=> trans-3-Chloro-2-propene-1-ol. trans-3-Chloro-2-propene-1-ol + NAD+ <=> trans-3-Chloroallyl aldehyde + NADH + H+ (R05233, EC 1.1.1.1). Catalysed by acetaldehyde dehydrogenase / alcohol dehydrogenase: adhE; alcohol dehydrogenase: adh6.
* cis-3-Chloroacrylic acid <=> cis-3-Chloroallyl aldehyde. cis-3-Chloroallyl aldehyde + H2O <=> cis-3-Chloroacrylic acid + 2 H+ (R05238, EC 1.2.1.3). Catalysed by aldehyde dehydrogenase (NAD+): aldH.
* cis-3-Chloroallyl aldehyde <=> cis-3-Chloro-2-propene-1-ol. cis-3-Chloro-2-propene-1-ol + NAD+ <=> cis-3-Chloroallyl aldehyde + NADH + H+ (R05234, EC 1.1.1.1). Catalysed by acetaldehyde dehydrogenase / alcohol dehydrogenase: adhE; alcohol dehydrogenase: adh6.
* Chloroacetic acid <=> Chloroacetaldehyde. Chloroacetaldehyde + NAD+ + H2O <=> Chloroacetic acid + NADH + H+ (R05286, EC 1.2.1.3). Catalysed by aldehyde dehydrogenase (NAD+): aldH.
* Cobalt-precorrin 3 <=> Cobalt-precorrin 4. Cobalt-precorrin 3 + S-Adenosyl-L-methionine <=> Cobalt-precorrin 4 + S-Adenosyl-L-homocysteine (R05809, EC 2.1.1.131). Catalysed by precorrin-3B C17-methyltransferase / cobalt-factor III methyltransferase: cbiH.
* D-Sorbitol <=> Sorbitol 6-phosphate. Protein N(pi)-phospho-L-histidine + D-Sorbitol <=> Protein histidine + Sorbitol 6-phosphate (R05820, EC 2.7.1.198). Catalysed by glucitol/sorbitol PTS system EIIA component: gutB (Awo_c29450); glucitol/sorbitol PTS system EIIB component: gutE (Awo_c29460); glucitol/sorbitol PTS system EIIC component: gutA (Awo_c29470).
* L-Allothreonine <=> Glycine. L-Allothreonine <=> Glycine + Acetaldehyde (R06171, EC 4.1.2.48). Catalysed by threonine aldolase: ltaA.
* (R)-Lipoate <=> Lipoyl-AMP. ATP + (R)-Lipoate <=> Diphosphate + Lipoyl-AMP (R07770, EC 6.3.1.20). Catalysed by lipoate---protein ligase: lplA1, lplA2, lplA3.
* Linamarin <=> Acetone cyanohydrin. Linamarin + H2O <=> Acetone cyanohydrin + beta-D-Glucose (R10040, EC 3.2.1.21). Catalysed by beta-glucosidase: Awo_c16420.
* Propane-1,2-diol <=> Hydroxyacetone. Propane-1,2-diol + NAD+ <=> Hydroxyacetone + NADH + H+ (R10717, EC 1.1.1.6). Catalysed by glycerol dehydrogenase: gldA2.
* (S)-2-Aminobutanoate <=> 2-Oxobutanoate. (S)-2-Aminobutanoate + 2-Oxoglutarate <=> 2-Oxobutanoate + L-Glutamate (R10991, EC 2.6.1.42). Catalysed by branched-chain amino acid aminotransferase: bcaT1, bcaT2.
* (S)-2-Aminobutanoate <=> gamma-L-Glutamyl-L-2-aminobutyrate. ATP + L-Glutamate + (S)-2-Aminobutanoate <=> ADP + Orthophosphate + gamma-L-Glutamyl-L-2-aminobutyrate (R10993, EC 6.3.2.2). Catalysed by glutamate---cysteine ligase: gshA.
* (R)-Lipoate <=> Enzyme N6-(lipoyl)lysine. ATP + (R)-Lipoate + [Lipoyl-carrier protein]-L-lysine <=> Protein N6-(lipoyl)lysine + AMP + Diphosphate (R11143, EC 6.3.1.20). Catalysed by lipoate---protein ligase: lplA1, lplA2, lplA3.
* Acyl-[acyl-carrier protein] <=> Acyl phosphate. Acyl-[acyl-carrier protein] + Orthophosphate <=> Acyl phosphate + Acyl-carrier protein (R12240, EC 2.3.1.274). Catalysed by phosphate acyltransferase: plsX (Awo_c21240).
* (R)-Lipoate <=> Lipoylprotein. ATP + (R)-Lipoate + Glycine cleavage system H <=> Lipoylprotein + AMP + Diphosphate (R12433, EC 6.3.1.20). Catalysed by lipoate---protein ligase: lplA1, lplA2, lplA3.
* Dihydrolipoate <=> Dihydrolipoyl-AMP. ATP + Dihydrolipoate <=> Dihydrolipoyl-AMP + Diphosphate (R12434). Catalysed by lipoate---protein ligase: lplA1, lplA2, lplA3.
* Daidzin <=> Daidzein. Daidzin + H2O <=> Daidzein + beta-D-Glucose (R13051, EC 3.2.1.21). Catalysed by beta-glucosidase: Awo_c16420.
* Acyl-[acyl-carrier protein] + Malonyl-[acyl-carrier protein] <=> 3-Oxoacyl-[acyl-carrier protein] + CO2 + Acyl-carrier protein (R02768, EC 2.3.1.179). Catalysed by 3-oxoacyl-[acyl-carrier-protein] synthase II: fabF.

[Other genes on the map]
* Awo_c04620: cation transport ATPase [K01535; EC 7.1.2.1]
* Awo_c27420: plasma-membrane proton-efflux P-type ATPase [K01535; EC 7.1.2.1]
* atpB (Awo_c02150): F-type ATP synthase subunit A [K02108]
* atpF (Awo_c02190): F-type ATP synthase subunit F [K02109]
* atpE1 (Awo_c02160): F-type ATP synthase subunit E [K02110]
* atpE2 (Awo_c02170): F-type ATP synthase subunit E [K02110]
* atpE3 (Awo_c02180): F-type ATP synthase subunit E [K02110]
* atpA (Awo_c02210): F-type ATP synthase subunit A [K02111; EC 7.1.2.2, 7.2.2.1]
* atpD (Awo_c02230): F-type ATP synthase subunit D [K02112; EC 7.1.2.2, 7.2.2.1]
* atpH (Awo_c02200): F-type ATP synthase subunit H [K02113]
* atpC (Awo_c02240): F-type ATP synthase subunit C [K02114]
* atpG (Awo_c02220): F-type ATP synthase subunit G [K02115]
* vatA (Awo_c23910): V-ATPase A-subunit VatA [K02117; EC 7.1.2.2, 7.2.2.1]
* vatB (Awo_c23900): V-ATPase B-subunit VatB [K02118]
* vatC (Awo_c23960): V-ATPase C-subunit VatC [K02119]
* vatD (Awo_c23890): V-ATPase D-subunit VatD [K02120]
* vatI (Awo_c23950): V-ATPase a-subunit VatI [K02123]
* vatK (Awo_c23940): V-ATPase c-subunit VatK [K02124]
* pbpF (Awo_c21980): penicillin-binding protein PbpF [K05366; EC 2.4.99.28, 3.4.16.4]
* dacB3 (Awo_c14490): D-alanyl-D-alanine carboxypeptidase DacB3 [K07258; EC 3.4.16.4]
* dacB2 (Awo_c10790): D-alanyl-D-alanine carboxypeptidase DacB2 [K07260; EC 3.4.17.14]
* Awo_c09570: penicillin-binding protein [K08384]
* metV (Awo_c09300): 5,10-methylene-THF reductase small subunit MetV [K25007]
* rnfC2 (Awo_c09290): electron transport complex protein RnfC2 [K25008; EC 7.-.-.-]
* Awo_c09510: hypothetical protein [K28013; EC 4.3.1.12]
* Awo_c16140: hypothetical protein containing fumarylacetoacetase hydrolase domain [K29029; EC 5.3.2.2]

This pathway is Metabolic pathways - Acetobacterium woodii.
KEGG pathway awo01100

[Modules complete in this genome]
* Valine/isoleucine biosynthesis, pyruvate => valine / 2-oxobutanoate => isoleucine (M00019)
* Cysteine biosynthesis, serine => cysteine (M00021)
* Shikimate pathway, phosphoenolpyruvate + erythrose-4P => chorismate (M00022)
* Tryptophan biosynthesis, chorismate => tryptophan (M00023)
* Histidine biosynthesis, PRPP => histidine (M00026)
* Ornithine biosynthesis, glutamate => ornithine (M00028)
* Adenine ribonucleotide biosynthesis, IMP => ADP,ATP (M00049)
* Guanine ribonucleotide biosynthesis, IMP => GDP,GTP (M00050)
* De novo pyrimidine biosynthesis, glutamine (+ PRPP) => UMP (M00051)
* Pyrimidine ribonucleotide biosynthesis, UMP => UDP/UTP,CDP/CTP (M00052)
* Polyamine biosynthesis, arginine => agmatine => putrescine => spermidine (M00133)
* C1-unit interconversion, prokaryotes (M00140)
* Citrate cycle, first carbon oxidation, oxaloacetate => 2-oxoglutarate (M00010)
* Glycolysis, core module involving three-carbon compounds (M00002)
* PRPP biosynthesis, ribose-5P => PRPP (M00005)
* Glycolysis (Embden-Meyerhof pathway), glucose => pyruvate (M00001)
* NAD biosynthesis, aspartate => quinolinate => NAD (M00115)
* Reductive acetyl-CoA pathway (Wood-Ljungdahl pathway) (M00377)
* Proline biosynthesis, glutamate => proline (M00015)
* Threonine biosynthesis, aspartate => homoserine => threonine (M00018)
* Coenzyme A biosynthesis, pantothenate => CoA (M00120)
* UDP-Glc biosynthesis, Glc => UDP-Glc (M00549)
* Glycine cleavage system (M00621)
* Isoleucine biosynthesis, threonine => 2-oxobutanoate => isoleucine (M00570)
* F-type ATPase, prokaryotes and chloroplasts (M00157)
* Phosphate acetyltransferase-acetate kinase pathway, acetyl-CoA => acetate (M00579)
* Leucine biosynthesis, 2-oxoisovalerate => 2-oxoisocaproate (M00432)
* Fatty acid biosynthesis, initiation (M00082)
* Fatty acid biosynthesis, elongation (M00083)
* Pyruvate oxidation, pyruvate => acetyl-CoA (M00307)
* Nitrogen fixation, nitrogen => ammonia (M00175)
* Arginine biosynthesis, ornithine => arginine (M00844)
* dTDP-L-Rha biosynthesis, Glc-1P => dTDP-L-Rha (M00793)
* Glycogen biosynthesis, glucose-1P => glycogen/starch (M00854)
* UDP-GlcNAc biosynthesis, prokaryotes, Fru-6P => UDP-GlcNAc (M00909)
* Pyridoxal phosphate biosynthesis, R5P + glyceraldehyde-3P + glutamine => pyridoxal-P (M00916)
* Thiamine salvage pathway, HMP/HET => TMP (M00899)
* Cobalamin biosynthesis, anaerobic, uroporphyrinogen III => sirohydrochlorin => cobyrinate a,c-diamide (M00924)
* UDP-MurNAc biosynthesis, Fru-6P => UDP-MurNAc (M00995)
* UDP-GlcA/GalA biosynthesis, UDP-Glc => UDP-GlcA => UDP-GalA (M00999)
* UDP-Galf biosynthesis, UDP-Glc => UDP-Galf (M01004)

[Related pathways]
* Glycolysis / Gluconeogenesis; Citrate cycle (TCA cycle); Pentose phosphate pathway; Pentose and glucuronate interconversions; Fructose and mannose metabolism; Galactose metabolism; Ascorbate and aldarate metabolism; Fatty acid biosynthesis; Fatty acid degradation; Ubiquinone and other terpenoid-quinone biosynthesis; Oxidative phosphorylation; Arginine biosynthesis; Purine metabolism; Pyrimidine metabolism; Alanine, aspartate and glutamate metabolism; Glycine, serine and threonine metabolism; Monobactam biosynthesis; Cysteine and methionine metabolism; Valine, leucine and isoleucine degradation; Valine, leucine and isoleucine biosynthesis; Lysine biosynthesis; Lysine degradation; Arginine and proline metabolism; Carbapenem biosynthesis; Histidine metabolism; Tyrosine metabolism; Phenylalanine metabolism; Tryptophan metabolism; Phenylalanine, tyrosine and tryptophan biosynthesis; Novobiocin biosynthesis; beta-Alanine metabolism; Taurine and hypotaurine metabolism; Selenocompound metabolism; Cyanoamino acid metabolism; D-Amino acid metabolism; Glutathione metabolism; Starch and sucrose metabolism; Amino sugar and nucleotide sugar metabolism; Streptomycin biosynthesis; Polyketide sugar unit biosynthesis; Acarbose and validamycin biosynthesis; O-Antigen nucleotide sugar biosynthesis; Exopolysaccharide biosynthesis; Peptidoglycan biosynthesis; Teichoic acid biosynthesis; Glycerolipid metabolism; Glycerophospholipid metabolism; Pyruvate metabolism; Chloroalkane and chloroalkene degradation; Naphthalene degradation; Glyoxylate and dicarboxylate metabolism; Propanoate metabolism; Butanoate metabolism; C5-Branched dibasic acid metabolism; One carbon pool by folate; Methane metabolism; Carbon fixation by Calvin cycle; Other carbon fixation pathways; Thiamine metabolism; Riboflavin metabolism; Vitamin B6 metabolism; Nicotinate and nicotinamide metabolism; Pantothenate and CoA biosynthesis; Biotin metabolism; Lipoic acid metabolism; Folate biosynthesis; Porphyrin metabolism; Terpenoid backbone biosynthesis; Limonene degradation; Nitrogen metabolism; Sulfur metabolism; Degradation of flavonoids; Biosynthesis of various plant secondary metabolites; Biosynthesis of vancomycin group antibiotics
